reconC (resendislab/Modeling_Heterogeneity_Cancer_Metabolism_MICOM): Purine catabolism
Organism: Homo sapiens
4 reactions and 1 gene.

1. purine-nucleoside phosphorylase (Deoxyadenosine) (PUNP2), EC 3.4.2.1
   phosphate + 2'-deoxyadenosine ⇌ 2-deoxy-D-ribofuranose 1-phosphate(2-) + adenine  (cytoplasm)
   Genes: PNP [HGNC:7892]
   Evidence: PMID 6087295, 9305963
   Note: Specificity not completely determined. Can also catalyse ribosyltransferase reactions of the type catalysed by EC 2.4.2.5, nucleoside ribosyltransferase

2. purine-nucleoside phosphorylase (Deoxyguanosine) (PUNP4), EC 3.4.2.1
   phosphate + 2'-deoxyguanosine ⇌ 2-deoxy-D-ribofuranose 1-phosphate(2-) + guanine  (cytoplasm)
   Genes: PNP [HGNC:7892]
   Evidence: PMID 6087295, 9305963
   Note: Specificity not completely determined. Can also catalyse ribosyltransferase reactions of the type catalysed by EC 2.4.2.5, nucleoside ribosyltransferase

3. purine-nucleoside phosphorylase (Guanosine) (PUNP3), EC 3.4.2.1
   phosphate + guanosine ⇌ guanine + alpha-D-ribose 1-phosphate(2-)  (cytoplasm)
   Genes: PNP [HGNC:7892]
   Evidence: PMID 6087295, 9305963
   Note: Specificity not completely determined. Can also catalyse ribosyltransferase reactions of the type catalysed by EC 2.4.2.5, nucleoside ribosyltransferase

4. Facilitated diffusion (r0853)
   ATP(4-) [cytoplasm] + phosphate [mitochondrion] → phosphate [cytoplasm] + ATP(4-) [mitochondrion]
   Evidence: PMID 8132483